# Glycerophospholipid metabolism - Melissococcus plutonius DAT561
KEGG pathway mpx00564
Organism: Melissococcus plutonius DAT561 (Prokaryotes > Bacteria > Bacilli > Melissococcus)
The steps and any description are KEGG's general ones. This genome's genes are matched to them by orthology.
Class: Metabolism > Lipid metabolism

Reactions
* Phosphatidate => CDP-diacylglycerol. CTP + Phosphatidate <=> Diphosphate + CDP-diacylglycerol (R01799, EC 2.7.7.41). Catalysed by phosphatidate cytidylyltransferase: MPD5_0740.
* 1,2-Diacyl-sn-glycerol => Phosphatidate. ATP + 1,2-Diacyl-sn-glycerol <=> ADP + Phosphatidate (R02240, EC 2.7.1.107). Catalysed by diacylglycerol kinase (ATP): MPD5_1263.
* sn-Glycerol 3-phosphate <=> Glycerone phosphate. sn-Glycerol 3-phosphate + NAD+ <=> Glycerone phosphate + NADH + H+ (R00842, EC 1.1.1.94). Catalysed by glycerol-3-phosphate dehydrogenase (NAD(P)+): MPD5_1009.
* 1-Acyl-sn-glycerol 3-phosphate => Phosphatidate. Phosphatidate + CoA <=> 1-Acyl-sn-glycerol 3-phosphate + Acyl-CoA (R02241, EC 2.3.1.51). Catalysed by 1-acyl-sn-glycerol-3-phosphate acyltransferase: MPD5_1081.
* sn-Glycerol 3-phosphate <=> Glycerone phosphate. sn-Glycerol 3-phosphate + NADP+ <=> Glycerone phosphate + NADPH + H+ (R00844, EC 1.1.1.94). Catalysed by glycerol-3-phosphate dehydrogenase (NAD(P)+): MPD5_1009.
* sn-Glycerol 3-phosphate => 1-Acyl-sn-glycerol 3-phosphate. Acyl phosphate + sn-Glycerol 3-phosphate <=> 1-Acyl-sn-glycerol 3-phosphate + Orthophosphate (R12241, EC 2.3.1.275). Catalysed by acyl phosphate:glycerol-3-phosphate acyltransferase: MPD5_0835.
* CDP-diacylglycerol => Phosphatidylglycerophosphate. CDP-diacylglycerol + sn-Glycerol 3-phosphate <=> CMP + Phosphatidylglycerophosphate (R01801, EC 2.7.8.5). Catalysed by CDP-diacylglycerol---glycerol-3-phosphate 3-phosphatidyltransferase: MPD5_0115.
* Phosphatidylglycerophosphate => Phosphatidylglycerol. Phosphatidylglycerophosphate + H2O <=> Phosphatidylglycerol + Orthophosphate (R02029, EC 3.1.3.27). Catalysed by phosphatidylglycerophosphatase: MPD5_1336.
* Phosphatidylglycerol => Cardiolipin. 2 Phosphatidylglycerol <=> Cardiolipin + Glycerol (R07390, EC 2.7.8.-). Catalysed by cardiolipin synthase A/B: MPD5_1021.
